Pathway: Biosynthesis of nucleotide sugars - Alloalcanivorax dieselolei
KEGG pathway adi01250
Organism: Alloalcanivorax dieselolei (Prokaryotes > Bacteria > other Gammaproteobacteria > Alloalcanivorax)
Genes are placed on KEGG's reference pathway by orthology. The organism may not use every step.
Class: Pathway map

## CMP-KDO biosynthesis, ribulose-5P => CMP-KDO (module M00063, complete in this genome)
1) D-Ribulose 5-phosphate => D-Arabinose 5-phosphate. D-Arabinose 5-phosphate <=> D-Ribulose 5-phosphate (R01530, EC 5.3.1.13). Catalysed by arabinose-5-phosphate isomerase: kpsF (B5T_03572).
2) D-Arabinose 5-phosphate => 3-Deoxy-D-manno-octulosonate 8-phosphate. 3-Deoxy-D-manno-octulosonate 8-phosphate + Orthophosphate <=> Phosphoenolpyruvate + D-Arabinose 5-phosphate + H2O (R03254, EC 2.5.1.55). Catalysed by 2-dehydro-3-deoxyphosphooctonate aldolase (KDO 8-P synthase): kdsA-1 (B5T_01942).
3) 3-Deoxy-D-manno-octulosonate 8-phosphate => 3-Deoxy-D-manno-octulosonate. 3-Deoxy-D-manno-octulosonate 8-phosphate + H2O <=> 3-Deoxy-D-manno-octulosonate + Orthophosphate (R03350, EC 3.1.3.45). Catalysed by 3-deoxy-D-manno-octulosonate 8-phosphate phosphatase (KDO 8-P phosphatase): B5T_03573.
4) 3-Deoxy-D-manno-octulosonate => CMP-3-deoxy-D-manno-octulosonate. CTP + 3-Deoxy-D-manno-octulosonate <=> Diphosphate + CMP-3-deoxy-D-manno-octulosonate (R03351, EC 2.7.7.38). Catalysed by 3-deoxy-manno-octulosonate cytidylyltransferase (CMP-KDO synthetase): kdsB (B5T_02810).

## UDP-MurNAc biosynthesis, anhMurNAc => UDP-MurNAc (module M00996, complete in this genome)
1) 1,6-Anhydro-N-acetyl-beta-muramate => N-Acetylmuramic acid 6-phosphate. ATP + 1,6-Anhydro-N-acetyl-beta-muramate + H2O <=> ADP + N-Acetylmuramic acid 6-phosphate (R12755, EC 2.7.1.170). Catalysed by anhydro-N-acetylmuramic acid kinase: anmK (B5T_03819).
2) N-Acetylmuramic acid 6-phosphate => N-Acetylmuramate. N-Acetylmuramic acid 6-phosphate + H2O <=> N-Acetylmuramate + Orthophosphate (R11785, EC 3.1.3.105). Catalysed by N-acetyl-D-muramate 6-phosphate phosphatase: gph (B5T_02983).
3) N-Acetylmuramate => N-Acetylmuramic acid alpha-1-phosphate. N-Acetylmuramate + ATP <=> N-Acetylmuramic acid alpha-1-phosphate + ADP (R11024, EC 2.7.1.221). Catalysed by N-acetylmuramate 1-kinase: B5T_00982.
4) N-Acetylmuramic acid alpha-1-phosphate => UDP-N-acetylmuramate. N-Acetylmuramic acid alpha-1-phosphate + UTP <=> UDP-N-acetylmuramate + Diphosphate (R11025, EC 2.7.7.99). Catalysed by N-acetyl-alpha-D-muramate 1-phosphate uridylyltransferase: B5T_00983.

## UDP-Galf biosynthesis, UDP-Glc => UDP-Galf (module M01004, complete in this genome)
1) UDP-glucose <=> UDP-alpha-D-galactose (R00291, EC 5.1.3.2). Catalysed by UDP-glucose 4-epimerase: galE (B5T_01740), B5T_04252.
2) UDP-alpha-D-galactose <=> UDP-alpha-D-galactofuranose (R00505, EC 5.4.99.9). Catalysed by UDP-galactopyranose mutase: glf (B5T_01755).

## ADP-LDmanHep biosynthesis, sedoheptulose-7P => ADP-LDmanHep (module M00064, partly present)
1) Sedoheptulose 7-phosphate <=> D-glycero-beta-D-manno-Heptose 7-phosphate (R05645, EC 5.3.1.28). Catalysed by D-sedoheptulose 7-phosphate isomerase: gmhA (B5T_03502).
2) D-glycero-beta-D-manno-Heptose 7-phosphate => D-glycero-beta-D-manno-Heptose 1,7-bisphosphate. ATP + D-glycero-beta-D-manno-Heptose 7-phosphate <=> ADP + D-glycero-beta-D-manno-Heptose 1,7-bisphosphate (R05646, EC 2.7.1.167). Catalysed by D-beta-D-heptose 7-phosphate kinase / D-beta-D-heptose 1-phosphate adenosyltransferase: rfaE (B5T_00655).
3) D-glycero-beta-D-manno-Heptose 1,7-bisphosphate => D-glycero-beta-D-manno-Heptose 1-phosphate. D-glycero-beta-D-manno-Heptose 1,7-bisphosphate + H2O <=> D-glycero-beta-D-manno-Heptose 1-phosphate + Orthophosphate (R05647, EC 3.1.3.82). Catalysed by D-glycero-D-manno-heptose 1,7-bisphosphate phosphatase: B5T_00007.
4) D-glycero-beta-D-manno-Heptose 1-phosphate => ADP-D-glycero-beta-D-manno-heptose. ATP + D-glycero-beta-D-manno-Heptose 1-phosphate <=> Diphosphate + ADP-D-glycero-beta-D-manno-heptose (R05644, EC 2.7.7.70). Catalysed by D-beta-D-heptose 7-phosphate kinase / D-beta-D-heptose 1-phosphate adenosyltransferase: rfaE.
5) ADP-D-glycero-beta-D-manno-heptose => ADP-L-glycero-beta-D-manno-heptose. Reaction R05176. No gene is listed for this step.

## UDP-MurNAc biosynthesis, Fru-6P => UDP-MurNAc (module M00995, partly present)
1) D-Fructose 6-phosphate => D-Glucosamine 6-phosphate. Reaction R00768. No gene is listed for this step.
2) D-Glucosamine 6-phosphate => alpha-D-Glucosamine 1-phosphate. alpha-D-Glucosamine 1-phosphate <=> D-Glucosamine 6-phosphate (R02060, EC 5.4.2.10). Catalysed by phosphoglucosamine mutase: glmM (B5T_03863).
3) alpha-D-Glucosamine 1-phosphate => N-Acetyl-alpha-D-glucosamine 1-phosphate. Reaction R05332. No gene is listed for this step.
4) N-Acetyl-alpha-D-glucosamine 1-phosphate => UDP-N-acetyl-alpha-D-glucosamine. Reaction R00416. No gene is listed for this step.
5) UDP-N-acetyl-alpha-D-glucosamine => UDP-N-acetyl-3-(1-carboxyvinyl)-D-glucosamine. Phosphoenolpyruvate + UDP-N-acetyl-alpha-D-glucosamine <=> UDP-N-acetyl-3-(1-carboxyvinyl)-D-glucosamine + Orthophosphate (R00660, EC 2.5.1.7). Catalysed by UDP-N-acetylglucosamine 1-carboxyvinyltransferase: murA (B5T_03568).
6) UDP-N-acetyl-3-(1-carboxyvinyl)-D-glucosamine => UDP-N-acetylmuramate. UDP-N-acetylmuramate + NAD+ <=> UDP-N-acetyl-3-(1-carboxyvinyl)-D-glucosamine + NADH + H+ (R03191, EC 1.3.1.98). Catalysed by UDP-N-acetylmuramate dehydrogenase: murB (B5T_02808). Alternatively: UDP-N-acetylmuramate + NADP+ <=> UDP-N-acetyl-3-(1-carboxyvinyl)-D-glucosamine + NADPH + H+ (R03192, EC 1.3.1.98). Catalysed by UDP-N-acetylmuramate dehydrogenase: murB.

## UDP-ManNAc3NAcA biosynthesis, UDP-GlcNAc => UDP-ManNAc3NAcA (module M01035, partly present)
1) UDP-N-acetyl-alpha-D-glucosamine => UDP-N-acetyl-2-amino-2-deoxy-D-glucuronate. UDP-N-acetyl-alpha-D-glucosamine + 2 NAD+ + H2O <=> UDP-N-acetyl-2-amino-2-deoxy-D-glucuronate + 2 NADH + 2 H+ (R00421, EC 1.1.1.136). Catalysed by UDP-N-acetyl-D-glucosamine dehydrogenase: wbpA (B5T_01707).
2) UDP-N-acetyl-2-amino-2-deoxy-D-glucuronate => UDP-2-acetamido-2-deoxy-alpha-D-ribo-hex-3-uluronate. UDP-N-acetyl-2-amino-2-deoxy-D-glucuronate + NAD+ <=> UDP-2-acetamido-2-deoxy-alpha-D-ribo-hex-3-uluronate + NADH + H+ (R10140, EC 1.1.1.335). Catalysed by UDP-N-acetyl-2-amino-2-deoxyglucuronate dehydrogenase: wbpB (B5T_01708).
3) UDP-2-acetamido-2-deoxy-alpha-D-ribo-hex-3-uluronate => UDP-2-acetamido-3-amino-2,3-dideoxy-alpha-D-glucuronate. UDP-2-acetamido-2-deoxy-alpha-D-ribo-hex-3-uluronate + L-Glutamate <=> UDP-2-acetamido-3-amino-2,3-dideoxy-alpha-D-glucuronate + 2-Oxoglutarate (R10141, EC 2.6.1.98). Catalysed by UDP-2-acetamido-2-deoxy-ribo-hexuluronate aminotransferase: B5T_01710.
4) UDP-2-acetamido-3-amino-2,3-dideoxy-alpha-D-glucuronate => UDP-2,3-diacetamido-2,3-dideoxy-alpha-D-glucuronate. Acetyl-CoA + UDP-2-acetamido-3-amino-2,3-dideoxy-alpha-D-glucuronate <=> CoA + UDP-2,3-diacetamido-2,3-dideoxy-alpha-D-glucuronate (R10100, EC 2.3.1.201). Catalysed by UDP-2-acetamido-3-amino-2,3-dideoxy-glucuronate N-acetyltransferase: wbbJ (B5T_01709).
5) UDP-2,3-diacetamido-2,3-dideoxy-alpha-D-glucuronate => UDP-2,3-diacetamido-2,3-dideoxy-alpha-D-mannuronate. Reaction R09600. No gene is listed for this step.

## UDP-Glc biosynthesis, Glc => UDP-Glc (module M00549, partly present)
1) alpha-D-Glucose => alpha-D-Glucose 6-phosphate. Reaction R01786 or R02189. No gene is listed for this step.
2) alpha-D-Glucose 6-phosphate => D-Glucose 1-phosphate. D-Glucose 1-phosphate <=> alpha-D-Glucose 6-phosphate (R00959, EC 5.4.2.2). Catalysed by phosphomannomutase / phosphoglucomutase: pgm (B5T_00187), algC (B5T_01749).
3) D-Glucose 1-phosphate => UDP-glucose. UTP + D-Glucose 1-phosphate <=> Diphosphate + UDP-glucose (R00289, EC 2.7.7.9). Catalysed by UTP--glucose-1-phosphate uridylyltransferase: galU (B5T_01746).

## GDP-DDmanHep biosynthesis, sedoheptulose-7P => GDP-DDmanHep (module M01028, partly present)
1) Sedoheptulose 7-phosphate <=> D-glycero-alpha-D-manno-Heptose 7-phosphate (R09769, EC 5.3.1.28). Catalysed by D-sedoheptulose 7-phosphate isomerase: gmhA.
2) D-glycero-alpha-D-manno-Heptose 7-phosphate => D-glycero-alpha-D-manno-Heptose 1,7-bisphosphate. Reaction R09770. No gene is listed for this step.
3) D-glycero-alpha-D-manno-Heptose 1,7-bisphosphate => D-glycero-alpha-D-manno-Heptose 1-phosphate. D-glycero-alpha-D-manno-Heptose 1,7-bisphosphate + H2O <=> D-glycero-alpha-D-manno-Heptose 1-phosphate + Orthophosphate (R09771, EC 3.1.3.83). Catalysed by D-glycero-D-manno-heptose 1,7-bisphosphate phosphatase: B5T_00007.
4) D-glycero-alpha-D-manno-Heptose 1-phosphate => GDP-D-glycero-alpha-D-manno-heptose. Reaction R09772. No gene is listed for this step.

## Further reactions
UDP-N-acetyl-alpha-D-glucosamine => UDP-2-acetamido-4-dehydro-2,6-dideoxyglucose. UDP-N-acetyl-alpha-D-glucosamine <=> UDP-2-acetamido-4-dehydro-2,6-dideoxyglucose + H2O (R10266, EC 4.2.1.135). Catalysed by UDP-N-acetylglucosamine 4,6-dehydratase: wbpM (B5T_01743).
CDP-4-dehydro-6-deoxy-D-glucose => CDP-4-dehydro-3,6-dideoxy-D-glucose. CDP-4-dehydro-3,6-dideoxy-D-glucose + NAD+ + H2O <=> CDP-4-dehydro-6-deoxy-D-glucose + NADH + H+ (R03391, EC 1.17.1.1). Catalysed by CDP-4-dehydro-6-deoxyglucose reductase, E3: B5T_04001.
CDP-4-dehydro-6-deoxy-D-glucose => CDP-4-dehydro-3,6-dideoxy-D-glucose. CDP-4-dehydro-3,6-dideoxy-D-glucose + NADP+ + H2O <=> CDP-4-dehydro-6-deoxy-D-glucose + NADPH + H+ (R03392, EC 1.17.1.1). Catalysed by CDP-4-dehydro-6-deoxyglucose reductase, E3: B5T_04001.
D-Mannose 6-phosphate <=> D-Mannose 1-phosphate (R01818, EC 5.4.2.8). Catalysed by phosphomannomutase / phosphoglucomutase: pgm, algC.
UDP-glucose => UDP-glucuronate. UDP-glucose + H2O + 2 NAD+ <=> UDP-glucuronate + 2 NADH + 2 H+ (R00286, EC 1.1.1.22). Catalysed by UDPglucose 6-dehydrogenase: ugd2 (B5T_01747), B5T_01750.
alpha-D-Glucose 6-phosphate <=> D-Fructose 6-phosphate (R13199, EC 5.3.1.9). Catalysed by glucose-6-phosphate isomerase: pgi (B5T_01748).
UDP-L-arabinose <=> UDP-L-arabinofuranose (R09009, EC 5.4.99.9). Catalysed by UDP-galactopyranose mutase: glf.
N-Acetyl-D-glucosamine => N-Acetyl-alpha-D-glucosamine 1-phosphate. N-Acetyl-D-glucosamine + ATP <=> N-Acetyl-alpha-D-glucosamine 1-phosphate + ADP (R08968, EC 2.7.1.162, 2.7.1.-). Catalysed by N-acetylmuramate 1-kinase: B5T_00982.

## Modules complete in this genome
CMP-KDO biosynthesis, ribulose-5P => CMP-KDO (M00063)
UDP-MurNAc biosynthesis, anhMurNAc => UDP-MurNAc (M00996)
UDP-Galf biosynthesis, UDP-Glc => UDP-Galf (M01004)
